SRR9222310.asm1 (Gibbons-Lab/2021_microbiome_course_data): Tyrosine, Tryptophan, and Phenylalanine Metabolism
Organism: an organism or community that the file does not name
25 reactions and 29 genes.
The model file names no subsystems; reactions are grouped by the subsystem or pathway that their identifiers have in BiGG, VMH, KEGG or MetaCyc, so a group may be only a fragment of its pathway.

- H2O + Indole 3 acetaldehyde + Nicotinamide adenine dinucleotide phosphate -> 2 H+ + Indole 3 acetate + Nicotinamide adenine dinucleotide phosphate - reduced in the cytosol. Aldehyde dehydrogenase  indole 3 acetaldehyde  NADP (EC 1.2.1.5), encoded by k141_68_388.
- H2O + 2 Phenylacetamide -> Ammonium + Phenylacetic acid in the cytosol. Amidase (EC 3.5.1.11, 3.5.1.4), encoded by k141_54_71 or k141_71_32.
- D-Erythrose 4-phosphate + H2O + Phosphoenolpyruvate -> 2-Dehydro-3-deoxy-D-arabino-heptonate 7-phosphate + Phosphate in the cytosol. 3-deoxy-D-arabino-heptulosonate 7-phosphate synthetase (EC 2.5.1.54), encoded by k141_55_25 or k141_55_26.
- 2-Dehydro-3-deoxy-D-arabino-heptonate 7-phosphate -> 3-Dehydroquinate + Phosphate in the cytosol. 3-dehydroquinate synthase (EC 4.2.3.4), encoded by k141_68_255 or k141_68_261.
- 3-Dehydroquinate -> 3-Dehydroshikimate + H2O in the cytosol. 3-dehydroquinate dehydratase, irreversible (EC 4.2.1.10), encoded by k141_68_219 or k141_68_253 or k141_68_255.
- 3-Dehydroshikimate + H+ + Nicotinamide adenine dinucleotide phosphate - reduced <-> Nicotinamide adenine dinucleotide phosphate + Shikimate in the cytosol. Shikimate dehydrogenase (EC 1.1.1.25, 1.1.1.282), encoded by k141_68_254 or k141_68_255.
- ATP + Shikimate -> ADP + H+ + Shikimate 5-phosphate in the cytosol. Shikimate kinase (EC 2.7.1.71), encoded by k141_68_255 or k141_68_261.
- Phosphoenolpyruvate + Shikimate 5-phosphate <-> 5-O-(1-Carboxyvinyl)-3-phosphoshikimate + Phosphate in the cytosol. 3-phosphoshikimate 1-carboxyvinyltransferase (EC 2.5.1.19), encoded by k141_68_255 or k141_68_260.
- 5-O-(1-Carboxyvinyl)-3-phosphoshikimate -> Chorismate + Phosphate in the cytosol. Chorismate synthase (EC 4.2.3.5), encoded by k141_68_256.
- Chorismate + L-Glutamine -> Anthranilate + L-Glutamate + H+ + Pyruvate in the cytosol. Anthranilate synthase (EC 4.1.3.27), encoded by k141_54_121 or k141_54_122 or k141_54_123 or (k141_54_121 and k141_54_122) or (k141_54_121 and k141_54_123) or (k141_54_121 and k141_54_124).
- Anthranilate + 5-Phospho-alpha-D-ribose 1-diphosphate -> Diphosphate + N-(5-Phospho-D-ribosyl)anthranilate in the cytosol. Anthranilate phosphoribosyltransferase (EC 2.4.2.18), encoded by k141_54_121 or k141_54_123.
- N-(5-Phospho-D-ribosyl)anthranilate -> 1-(2-Carboxyphenylamino)-1-deoxy-D-ribulose 5-phosphate in the cytosol. Phosphoribosylanthranilate isomerase (irreversible) (EC 5.3.1.24), encoded by k141_54_125 or k141_68_427.
- 1-(2-Carboxyphenylamino)-1-deoxy-D-ribulose 5-phosphate + H+ -> C'-(3-Indolyl)-glycerol 3-phosphate + CO2 + H2O in the cytosol. Indole-3-glycerol-phosphate synthase (EC 4.1.1.48), encoded by k141_54_124 or k141_54_125.
- C'-(3-Indolyl)-glycerol 3-phosphate + L-Serine -> Glyceraldehyde 3-phosphate + H2O + L-Tryptophan in the cytosol. Tryptophan synthase (indoleglycerol phosphate) (EC 4.2.1.20), encoded by k141_54_126 or k141_54_127 or (k141_54_126 and k141_54_127).
- C'-(3-Indolyl)-glycerol 3-phosphate -> Glyceraldehyde 3-phosphate + Indole in the cytosol. Tryptophan synthase (indoleglycerol phosphate) (EC 4.1.2.8, 4.2.1.20), encoded by k141_54_126 or k141_54_127 or (k141_54_126 and k141_54_127).
- Indole + L-Serine -> H2O + L-Tryptophan in the cytosol. Tryptophan synthase (indole) (EC 4.2.1.122, 4.2.1.20), encoded by k141_54_126 or (k141_54_126 and k141_54_127).
- 2-Oxoglutarate + L-Phenylalanine <-> L-Glutamate + Phenylpyruvate in the cytosol. Phenylalanine transaminase (EC 2.6.1.1, 2.6.1.5, 2.6.1.57, 2.6.1.9), encoded by k141_10_5 or k141_28_76 or k141_33_74 or k141_54_62 or k141_68_421 or k141_68_426.
- 2-Oxoglutarate + L-Tyrosine <-> 3-(4-Hydroxyphenyl)pyruvate + L-Glutamate in the cytosol. Tyrosine transaminase (EC 2.6.1.1, 2.6.1.5, 2.6.1.57, 2.6.1.9), encoded by k141_10_5 or k141_28_76 or k141_33_74 or k141_54_62 or k141_68_421 or k141_68_426.
- 3-(4-Hydroxyphenyl)pyruvate + L-Glutamate -> 2-Oxoglutarate + L-Tyrosine in the cytosol. Tyrosine transaminase  irreversible (EC 2.6.1.1, 2.6.1.5, 2.6.1.57, 2.6.1.9), encoded by k141_28_76 or k141_33_74 or k141_68_421.
- Chorismate -> Prephenate in the cytosol. Chorismate mutase (EC 5.4.99.5), encoded by k141_68_262 or k141_68_486.
- Nicotinamide adenine dinucleotide + Prephenate -> 3-(4-Hydroxyphenyl)pyruvate + CO2 + Nicotinamide adenine dinucleotide - reduced in the cytosol. Prephenate dehydrogenase (EC 1.3.1.12), encoded by k141_68_257 or k141_68_260.
- Nicotinamide adenine dinucleotide phosphate + Prephenate -> 3-(4-Hydroxyphenyl)pyruvate + CO2 + Nicotinamide adenine dinucleotide phosphate - reduced in the cytosol. Prephenate dehydrogenase  NADP (EC 1.3.1.13), encoded by k141_68_257.
- H+ + Prephenate -> CO2 + H2O + Phenylpyruvate in the cytosol. Prephenate dehydratase (EC 4.2.1.51, 4.2.1.91), encoded by k141_68_262 or k141_68_486.
- Nicotinamide adenine dinucleotide + Quinate -> 3-Dehydroquinate + H+ + Nicotinamide adenine dinucleotide - reduced in the cytosol. Quinate dehydrogenase (EC 1.1.1.24, 1.1.1.282), encoded by k141_68_254.
- Nicotinamide adenine dinucleotide phosphate + Quinate -> 3-Dehydroquinate + H+ + Nicotinamide adenine dinucleotide phosphate - reduced in the cytosol. Quinate dehydrogenase (NADP), encoded by k141_68_254.